Glycine, serine and threonine metabolism in Methylobacterium radiotolerans (strain ATCC 27329 / DSM 1819 / JCM 2831)
Subsystem of Path2Models BMID000000140767, a genome-scale metabolic model of Methylobacterium radiotolerans (strain ATCC 27329 / DSM 1819 / JCM 2831). It holds 38 reactions and 82 genes.
The model assigns no subsystems; reactions are grouped by the KEGG pathway of their KEGG reaction, so a group may be only a fragment of its pathway. Arrows are two-way because the pipeline did not curate directions.

- L-ornithinium(1+) + guanidinoacetic acid zwitterion <-> glycine + L-argininium(1+) in the intracellular. L-Arginine:glycine amidinotransferase (EC 2.1.4.1), encoded by MRAD2831_RS36860 [Mrad2831_0977].
- L-serine + glyoxylate <-> glycine + 3-hydroxypyruvate in the intracellular. L-Serine:glyoxylate aminotransferase (EC 2.6.1.45), encoded by MRAD2831_RS50190 [Mrad2831_3670] or bhcA [Mrad2831_6210] or glyA [Mrad2831_3956] or MetaCyc_GJB5_6283_MONOMER.
- glycine + acetaldehyde <-> L-allothreonine zwitterion in the intracellular. L-Allothreonine acetaldehyde-lyase (EC 4.1.2.48, 4.1.2.49, 4.1.2.5), encoded by MRAD2831_RS32060 [Mrad2831_0009] or MRAD2831_RS59340 [Mrad2831_5537].
- H2O + sarcosine + dioxygen <-> hydrogen peroxide + glycine + formaldehyde in the intracellular. sarcosine:oxygen oxidoreductase (demethylating) (EC 1.5.3.1), encoded by MRAD2831_RS44325 [Mrad2831_2484] or MRAD2831_RS44330 [Mrad2831_2485] or MRAD2831_RS44335 [Mrad2831_2486] or MRAD2831_RS44340 [Mrad2831_2487] or solA [Mrad2831_3311] or MetaCyc_GJB5_2516_MONOMER or MetaCyc_GJB5_2517_MONOMER or MetaCyc_GJB5_2518_MONOMER or MetaCyc_GJB5_2519_MONOMER or MetaCyc_GJB5_3349_MONOMER.
- H2O + Electron-transferring flavoprotein + sarcosine <-> a reduced electron-transfer flavoprotein + glycine + formaldehyde in the intracellular. sarcosine:electron-transfer flavoprotein oxidoreductase (demethylating) (EC 1.5.8.3), encoded by MRAD2831_RS44325 [Mrad2831_2484] or MRAD2831_RS44330 [Mrad2831_2485] or MRAD2831_RS44335 [Mrad2831_2486] or MRAD2831_RS44340 [Mrad2831_2487] or solA [Mrad2831_3311].
- (6R)-5,10-methylenetetrahydrofolate + H2O + glycine <-> L-serine + (6S)-5,6,7,8-tetrahydrofolate in the intracellular. 5,10-Methylenetetrahydrofolate:glycine hydroxymethyltransferase (EC 2.1.2.1), encoded by glyA [Mrad2831_3956] or MetaCyc_GJB5_9_MONOMER or MetaCyc_GJB5_4001_MONOMER.
- pyruvate + L-serine <-> L-alanine zwitterion + 3-hydroxypyruvate in the intracellular. L-Serine:pyruvate aminotransferase (EC 2.6.1.51), encoded by MRAD2831_RS50190 [Mrad2831_3670] or bhcA [Mrad2831_6210].
- H(+) + NADH(2-) + 3-hydroxypyruvate <-> D-glycerate + NAD(+) in the intracellular. D-Glycerate:NAD+ 2-oxidoreductase (EC 1.1.1.26, 1.1.1.29, 1.1.1.79, 1.1.1.81), encoded by MRAD2831_RS50185 [Mrad2831_3669] or MRAD2831_RS32645 [Mrad2831_0126] or MRAD2831_RS47920 [Mrad2831_3212] or MRAD2831_RS47975 [Mrad2831_3223] or MRAD2831_RS59145 [Mrad2831_5498] or MRAD2831_RS45320 [Mrad2831_2688].
- H(+) + 3-hydroxypyruvate + NADPH <-> D-glycerate + NADP(+) in the intracellular. D-Glycerate:NADP+ 2-oxidoreductase (EC 1.1.1.79, 1.1.1.81, 1.1.1.92), encoded by MRAD2831_RS32645 [Mrad2831_0126] or MRAD2831_RS47920 [Mrad2831_3212] or MRAD2831_RS47975 [Mrad2831_3223] or MRAD2831_RS59145 [Mrad2831_5498] or MRAD2831_RS45320 [Mrad2831_2688] or MRAD2831_RS50185 [Mrad2831_3669] or MetaCyc_GJB5_128_MONOMER.
- H(+) + 2-phospho-D-glycerate + ADP <-> D-glycerate + ATP in the intracellular. ATP:(R)-glycerate 2-phosphotransferase (EC 2.7.1.165, 2.7.1.31), encoded by MetaCyc_GJB5_128_MONOMER.
- H(+) + 4-phosphonato-L-aspartic acid(2-) + NADPH <-> L-aspartate 4-semialdehyde + NADP(+) + phosphate in the intracellular. L-Aspartate-4-semialdehyde:NADP+ oxidoreductase (phosphorylating) (EC 1.2.1.11), encoded by MRAD2831_RS32625 [Mrad2831_0122] or MetaCyc_GJB5_124_MONOMER.
- H(+) + NADH(2-) + L-aspartate 4-semialdehyde <-> L-homoserine zwitterion + NAD(+) in the intracellular. L-Homoserine:NAD+ oxidoreductase (EC 1.1.1.3), encoded by MRAD2831_RS46460 [Mrad2831_2919].
- H(+) + O-phosphonato-L-homoserine(2-) + ADP <-> ATP + L-homoserine zwitterion in the intracellular. ATP:L-homoserine O-phosphotransferase (EC 2.7.1.39), encoded by MRAD2831_RS53340 [Mrad2831_4313] or MetaCyc_GJB5_4362_MONOMER.
- H(+) + L-aspartate 4-semialdehyde + NADPH <-> L-homoserine zwitterion + NADP(+) in the intracellular. L-homoserine:NADP+ oxidoreductase (EC 1.1.1.3), encoded by MRAD2831_RS46460 [Mrad2831_2919] or MetaCyc_GJB5_2953_MONOMER.
- H(+) + NADH(2-) + 3-phospho-hydroxypyruvate <-> 3-phospho-D-glycerate + NAD(+) in the intracellular. 3-Phospho-D-glycerate:NAD+ 2-oxidoreductase (EC 1.1.1.95), encoded by serA [Mrad2831_1426] or MRAD2831_RS39250 [Mrad2831_1474] or serA [Mrad2831_2449] or MRAD2831_RS48870 [Mrad2831_3405] or MRAD2831_RS53795 [Mrad2831_4405].
- 3-phospho-D-glycerate <-> 2-phospho-D-glycerate in the intracellular. 2-Phospho-D-glycerate 2,3-phosphomutase (EC 5.4.2.1, 5.4.2.4), encoded by MRAD2831_RS32590 [Mrad2831_0115] or MRAD2831_RS42500 [Mrad2831_2126] or gpmI [Mrad2831_4623] or MRAD2831_RS59295 [Mrad2831_5528] or MetaCyc_GJB5_6449_MONOMER or MetaCyc_GJB5_117_MONOMER or MetaCyc_GJB5_1322_MONOMER or MetaCyc_GJB5_2148_MONOMER or MetaCyc_GJB5_2265_MONOMER or MetaCyc_GJB5_5331_MONOMER or MetaCyc_GJB5_5592_MONOMER or MetaCyc_GJB5_4680_MONOMER.
- H(+) + NADH(2-) + lipoylprotein <-> dihydrolipoylprotein + NAD(+) in the intracellular. dihydrolipoylprotein:NAD+ oxidoreductase (EC 1.8.1.4), encoded by lpdA [Mrad2831_0926] or lpdA [Mrad2831_0994] or MRAD2831_RS50455 [Mrad2831_3724] or lpdA [Mrad2831_5611].
- NH4(+) + dihydrolipoylprotein + (6R)-5,10-methylenetetrahydrofolate <-> (6S)-5,6,7,8-tetrahydrofolate + S(8)-aminomethyldihydrolipoylprotein in the intracellular. S-aminomethyldihydrolipoylprotein:(6S)-tetrahydrofolate aminomethyltransferase (ammonia-forming) (EC 2.1.2.10), encoded by glyA [Mrad2831_3956].
- 2 H(+) + NADH(2-) + L-2-amino-3-oxobutanoate <-> L-threonine zwitterion + NAD(+) in the intracellular. L-threonine:NAD+ oxidoreductase (EC 1.1.1.103), encoded by MetaCyc_GJB5_340_MONOMER.
- NH4(+) + 2-oxobutanoate <-> L-threonine zwitterion in the intracellular. L-threonine ammonia-lyase (2-oxobutanoate-forming) (EC 4.3.1.19), encoded by ilvA [Mrad2831_0627] or MRAD2831_RS36955 [Mrad2831_0996] or bhcB [Mrad2831_6209] or MetaCyc_GJB5_631_MONOMER.
- glycine + acetaldehyde <-> L-threonine zwitterion in the intracellular. L-threonine acetaldehyde-lyase (glycine-forming) (EC 4.1.2.48, 4.1.2.5), encoded by MRAD2831_RS32060 [Mrad2831_0009] or MRAD2831_RS59340 [Mrad2831_5537] or MetaCyc_GJB5_9_MONOMER or MetaCyc_GJB5_5601_MONOMER.
- O-phosphonato-L-homoserine(2-) + H2O <-> L-threonine zwitterion + phosphate in the intracellular. O-phospho-L-homoserine phosphate-lyase (adding water;L-threonine-forming) (EC 4.2.3.1, 4.2.99.2), encoded by MRAD2831_RS39620 [Mrad2831_1541] or thrC [Mrad2831_1588] or MetaCyc_GJB5_1606_MONOMER.
- H2O + O-phospho-L-serine <-> L-serine + phosphate in the intracellular. O-phospho-L-serine phosphohydrolase (EC 3.1.3.2, 3.1.3.26, 3.1.3.3, 3.1.3.8), encoded by serB [Mrad2831_4531] or MetaCyc_GJB5_4587_MONOMER.
- NH4(+) + pyruvate <-> L-serine in the intracellular. L-serine ammonia-lyase (EC 4.2.1.13, 4.3.1.15, 4.3.1.17, 4.3.1.19), encoded by MRAD2831_RS44320 [Mrad2831_2483] or ilvA [Mrad2831_0627] or MRAD2831_RS36955 [Mrad2831_0996] or bhcB [Mrad2831_6209] or MetaCyc_GJB5_2515_MONOMER.
- H(+) + CMP + 3-sn-phosphatidyl-L-serine <-> a CDP-diacylglycerol + L-serine in the intracellular. CDP-diacylglycerol:L-serine 3-phosphatidyltransferase (EC 2.7.8.8), encoded by MRAD2831_RS37120 [Mrad2831_1029] or MetaCyc_GJB5_1036_MONOMER.
- H2O + D-glyceraldehyde 3-phosphate + L-tryptophan zwitterion <-> L-serine + (1S,2R)-1-C-(indol-3-yl)glycerol 3-phosphate(2-) in the intracellular. L-serine hydro-lyase [adding 1-C-(indol-3-yl)glycerol 3-phosphate; L-tryptophan and glyceraldehyde-3-phosphate-forming] (EC 4.2.1.20), encoded by trpB [Mrad2831_1872] or trpA [Mrad2831_3382] or MetaCyc_GJB5_1891_MONOMER or MetaCyc_GJB5_3420_MONOMER.
- H2O + L-cystathionine dizwitterion <-> homocysteine zwitterion + L-serine in the intracellular. L-serine hydro-lyase (adding homocysteine; L-cystathionine-forming) (EC 4.2.1.22), encoded by MetaCyc_GJB5_3401_MONOMER.
- homocysteine zwitterion + betaine <-> N,N-dimethylglycine zwitterion + L-methionine zwitterion in the intracellular. Trimethylaminoacetate:L-homosysteine S-methyltransferase (EC 2.1.1.5), encoded by metH [Mrad2831_2123].
- H(+) + glycine + succinyl-CoA(5-) <-> CoA + CO(2) + 5-aminolevulinate in the intracellular. succinyl-CoA:glycine C-succinyltransferase (decarboxylating) (EC 2.3.1.37), encoded by hemA [Mrad2831_1836] or hemA [Mrad2831_3508].
- 2-oxoglutarate + glycine <-> glyoxylate + L-glutamate in the intracellular. Glycine:2-oxoglutarate aminotransferase (EC 2.6.1.4, 2.6.1.44), encoded by MRAD2831_RS50190 [Mrad2831_3670] or bhcA [Mrad2831_6210].
- 2-oxoglutarate + O-phospho-L-serine <-> 3-phospho-hydroxypyruvate + L-glutamate in the intracellular. 3-Phosphoserine:2-oxoglutarate aminotransferase (EC 2.6.1.52), encoded by MRAD2831_RS49970 [Mrad2831_3625] or MetaCyc_GJB5_3668_MONOMER.
- H2O + 2 ferricytochrome c + glycine <-> 2 H(+) + NH4(+) + 2 ferrocytochrome c + glyoxylate in the intracellular. Glycine:ferricytochrome-c oxidoreductase (deaminating) (EC 1.4.2.1), encoded by MRAD2831_RS50190 [Mrad2831_3670] or bhcA [Mrad2831_6210].
- H2O + glycine + dioxygen <-> NH4(+) + hydrogen peroxide + glyoxylate in the intracellular. glycine:oxygen oxidoreductase (deaminating) (EC 1.4.3.19, 1.4.3.3), encoded by MRAD2831_RS50190 [Mrad2831_3670] or bhcA [Mrad2831_6210] or MetaCyc_GJB5_580_MONOMER.
- NH4(+) + pyruvate <-> D-serine zwitterion in the intracellular. D-serine ammonia-lyase (EC 4.3.1.18), encoded by MRAD2831_RS33165 [Mrad2831_0232] or MetaCyc_GJB5_234_MONOMER.
- NH4(+) + hydrogen peroxide + methylglyoxal <-> ammonioacetone + H2O + dioxygen in the intracellular. aminoacetone:oxygen oxidoreductase(deaminating) (EC 1.4.3.21, 1.4.3.4), encoded by MRAD2831_RS38820 [Mrad2831_1384] or MRAD2831_RS58050 [Mrad2831_5276].
- H2O + L-cystathionine dizwitterion <-> NH4(+) + 2-oxobutanoate + L-cysteine zwitterion in the intracellular. L-cystathionine cysteine-lyase (deaminating; 2-oxobutanoate-forming) (EC 4.4.1.1), encoded by MetaCyc_GJB5_3401_MONOMER.
- ATP + L-aspartate(1-) <-> 4-phosphonato-L-aspartic acid(2-) + ADP in the intracellular. ATP:L-aspartate 4-phosphotransferase (EC 2.7.2.4), encoded by MRAD2831_RS32690 [Mrad2831_0135] or MetaCyc_GJB5_2757_MONOMER or MetaCyc_GJB5_137_MONOMER.
- H2O + creatine zwitterion <-> urea + sarcosine in the intracellular. Creatine amidinohydrolase (EC 3.5.3.3), no gene assigned.